Biosynthesis of unsaturated fatty acids in Saccharomyces cerevisiae S288C
Subsystem of The Consensus Genome-Scale Metabolic Model of Yeast (hongzhonglu/digital_cell_course), a genome-scale metabolic model of Saccharomyces cerevisiae S288C. It holds 33 reactions and 8 genes.

- H+ + NADPH + trans-but-2-enoyl-ACP -> NADP(+) + butanoyl-ACP in the mitochondrion. enoyl-ACP reductase (butanoyl-ACP) (EC 1.3.1.104), encoded by ETR1 [YBR026C]. PMID 11509667.
- H+ + NADPH + trans-hex-2-enoyl-ACP -> NADP(+) + hexanoyl-ACP in the mitochondrion. enoyl-ACP reductase (hexanoyl-ACP) (EC 1.3.1.104), encoded by ETR1 [YBR026C]. PMID 11509667.
- H+ + NADPH + trans-oct-2-enoyl-ACP -> NADP(+) + octanoyl-ACP in the mitochondrion. enoyl-ACP reductase (octanoyl-ACP) (EC 1.3.1.104), encoded by ETR1 [YBR026C]. PMID 11509667.
- lauroyl-CoA + malonyl-CoA + H+ -> CO2 + CoA + 3-oxotetradecanoyl-CoA in the endoplasmic reticulum membrane. elongase I (3-oxotetradecanoyl-CoA) (EC 2.3.1.199), encoded by ELO1 [YJL196C]. PMID 22345606.
- H+ + 3-oxotetradecanoyl-CoA + NADPH -> NADP(+) + (S)-3-hydroxytetradecanoyl-CoA in the endoplasmic reticulum membrane. B-ketoacyl-CoA reductase ((S)-3-hydroxytetradecanoyl-CoA) (EC 1.1.1.330), encoded by IFA38 [YBR159W]. PMID 22345606.
- (S)-3-hydroxytetradecanoyl-CoA <-> H2O + trans-tetradec-2-enoyl-CoA in the endoplasmic reticulum membrane. B-hydroxyacyl-CoA dehydratase (trans-tetradec-2-enoyl-CoA) (EC 4.2.1.134), encoded by PHS1 [YJL097W]. PMID 22345606.
- H+ + NADPH + trans-tetradec-2-enoyl-CoA -> myristoyl-CoA + NADP(+) in the endoplasmic reticulum membrane. trans-2-enoyl-CoA reductase (n-C14:0CoA) (EC 1.3.1.93), encoded by TSC13 [YDL015C]. PMID 22345606.
- malonyl-CoA + H+ + myristoyl-CoA -> CO2 + CoA + 3-oxopalmitoyl-CoA in the endoplasmic reticulum membrane. elongase I (3-oxopalmitoyl-CoA) (EC 2.3.1.199), encoded by ELO1 [YJL196C]. PMID 22345606.
- H+ + 3-oxopalmitoyl-CoA + NADPH -> NADP(+) + (S)-3-hydroxypalmitoyl-CoA in the endoplasmic reticulum membrane. B-ketoacyl-CoA reductase ((S)-3-hydroxypalmitoyl-CoA) (EC 1.1.1.330), encoded by IFA38 [YBR159W]. PMID 22345606.
- (S)-3-hydroxypalmitoyl-CoA <-> H2O + trans-hexadec-2-enoyl-CoA in the endoplasmic reticulum membrane. B-hydroxyacyl-CoA dehydratase (trans-hexadec-2-enoyl-CoA) (EC 4.2.1.134), encoded by PHS1 [YJL097W]. PMID 22345606.
- H+ + NADPH + trans-hexadec-2-enoyl-CoA -> palmitoyl-CoA + NADP(+) in the endoplasmic reticulum membrane. trans-2-enoyl-CoA reductase (n-C16:0CoA) (EC 1.3.1.93), encoded by TSC13 [YDL015C]. PMID 22345606.
- H+ + palmitoyl-CoA + oxygen + NADH -> 2 H2O + palmitoleoyl-CoA(4-) + NAD in the endoplasmic reticulum membrane. palmitoyl-CoA desaturase (n-C16:0CoA -> n-C16:1CoA), ER membrane (EC 1.14.19.1), encoded by OLE1 [YGL055W]. PMID 22345606.
- H+ + 3-oxooctadecanoyl-CoA + NADPH -> NADP(+) + 3-hydroxyoctadecanoyl-CoA in the endoplasmic reticulum membrane. B-ketoacyl-CoA reductase (3-hydroxyoctadecanoyl-CoA) (EC 1.1.1.330), encoded by IFA38 [YBR159W]. PMID 22345606.
- 3-hydroxyoctadecanoyl-CoA <-> H2O + trans-octadec-2-enoyl-CoA in the endoplasmic reticulum membrane. B-hydroxyacyl-CoA dehydratase (trans-octadec-2-enoyl-CoA) (EC 4.2.1.134), encoded by PHS1 [YJL097W]. PMID 22345606.
- H+ + NADPH + trans-octadec-2-enoyl-CoA -> stearoyl-CoA + NADP(+) in the endoplasmic reticulum membrane. trans-2-enoyl-CoA reductase (n-C18:0CoA) (EC 1.3.1.93), encoded by TSC13 [YDL015C]. PMID 22345606.
- malonyl-CoA + H+ + stearoyl-CoA -> CO2 + CoA + 3-oxoicosanoyl-CoA in the endoplasmic reticulum membrane. elongase II or III (3-oxoicosanoyl-CoA) (EC 2.3.1.199), encoded by ELO2 [YCR034W] or ELO3 [YLR372W]. PMID 22345606.
- H+ + 3-oxoicosanoyl-CoA + NADPH -> NADP(+) + 3-hydroxyicosanoyl-CoA in the endoplasmic reticulum membrane. B-ketoacyl-CoA reductase (3-hydroxyicosanoyl-CoA) (EC 1.1.1.330), encoded by IFA38 [YBR159W]. PMID 22345606.
- 3-hydroxyicosanoyl-CoA <-> H2O + trans-icos-2-enoyl-CoA in the endoplasmic reticulum membrane. B-hydroxyacyl-CoA dehydratase (trans-icos-2-enoyl-CoA) (EC 4.2.1.134), encoded by PHS1 [YJL097W]. PMID 22345606.
- H+ + NADPH + trans-icos-2-enoyl-CoA -> icosanoyl-CoA + NADP(+) in the endoplasmic reticulum membrane. trans-2-enoyl-CoA reductase (n-C20:0CoA) (EC 1.3.1.93), encoded by TSC13 [YDL015C]. PMID 22345606.
- malonyl-CoA + H+ + icosanoyl-CoA -> CO2 + CoA + 3-oxodocosanoyl-CoA in the endoplasmic reticulum membrane. elongase II or III (3-oxodocosanoyl-CoA) (EC 2.3.1.199), encoded by ELO2 [YCR034W] or ELO3 [YLR372W]. PMID 22345606.
- H+ + 3-oxodocosanoyl-CoA + NADPH -> NADP(+) + 3-hydroxydocosanoyl-CoA in the endoplasmic reticulum membrane. B-ketoacyl-CoA reductase (3-hydroxydocosanoyl-CoA) (EC 1.1.1.330), encoded by IFA38 [YBR159W]. PMID 22345606.
- 3-hydroxydocosanoyl-CoA <-> H2O + trans-docos-2-enoyl-CoA in the endoplasmic reticulum membrane. B-hydroxyacyl-CoA dehydratase (trans-docos-2-enoyl-CoA) (EC 4.2.1.134), encoded by PHS1 [YJL097W]. PMID 22345606.
- H+ + NADPH + trans-docos-2-enoyl-CoA -> docosanoyl-CoA + NADP(+) in the endoplasmic reticulum membrane. trans-2-enoyl-CoA reductase (n-C22:0CoA) (EC 1.3.1.93), encoded by TSC13 [YDL015C]. PMID 22345606.
- malonyl-CoA + H+ + docosanoyl-CoA -> CO2 + CoA + 3-oxotetracosanoyl-CoA in the endoplasmic reticulum membrane. elongase II or III (3-oxotetracosanoyl-CoA) (EC 2.3.1.199), encoded by ELO2 [YCR034W] or ELO3 [YLR372W]. PMID 22345606.
- H+ + 3-oxotetracosanoyl-CoA + NADPH -> NADP(+) + 3-hydroxytetracosanoyl-CoA in the endoplasmic reticulum membrane. B-ketoacyl-CoA reductase (3-hydroxytetracosanoyl-CoA) (EC 1.1.1.330), encoded by IFA38 [YBR159W]. PMID 22345606. MetaNetX ID curated (PR #220)
- 3-hydroxytetracosanoyl-CoA -> H2O + trans-tetracos-2-enoyl-CoA in the endoplasmic reticulum membrane. B-hydroxyacyl-CoA dehydratase (trans-tetracos-2-enoyl-CoA) (EC 4.2.1.134), encoded by PHS1 [YJL097W]. PMID 22345606. MetaNetX ID curated (PR #220) | rxnDirection curated (PR #227)
- H+ + NADPH + trans-tetracos-2-enoyl-CoA -> tetracosanoyl-CoA + NADP(+) in the endoplasmic reticulum membrane. trans-2-enoyl-CoA reductase (n-C24:0CoA) (EC 1.3.1.93), encoded by TSC13 [YDL015C]. PMID 22345606.
- malonyl-CoA + H+ + tetracosanoyl-CoA -> CO2 + CoA + 3-oxohexacosanoyl-CoA in the endoplasmic reticulum membrane. elongase III (3-oxohexacosanoyl-CoA) (EC 2.3.1.199), encoded by ELO3 [YLR372W]. PMID 22345606.
- H+ + 3-oxohexacosanoyl-CoA + NADPH -> NADP(+) + (S)-3-hydroxyhexacosanoyl-CoA in the endoplasmic reticulum membrane. B-ketoacyl-CoA reductase ((S)-3-hydroxyhexacosanoyl-CoA) (EC 1.1.1.330), encoded by IFA38 [YBR159W]. PMID 22345606.
- (S)-3-hydroxyhexacosanoyl-CoA <-> H2O + trans-hexacos-2-enoyl-CoA in the endoplasmic reticulum membrane. B-hydroxyacyl-CoA dehydratase (trans-hexacos-2-enoyl-CoA) (EC 4.2.1.134), encoded by PHS1 [YJL097W]. PMID 22345606.
- H+ + NADPH + trans-hexacos-2-enoyl-CoA -> NADP(+) + hexacosanoyl-CoA in the endoplasmic reticulum membrane. trans-2-enoyl-CoA reductase (n-C26:0CoA) (EC 1.3.1.93), encoded by TSC13 [YDL015C]. PMID 22345606.
- H+ + stearoyl-CoA + oxygen + NADH -> 2 H2O + NAD + oleoyl-CoA in the endoplasmic reticulum membrane. stearoyl-CoA desaturase (n-C18:0CoA -> n-C18:1CoA), ER membrane (EC 1.14.19.1), encoded by OLE1 [YGL055W]. PMID 22345606.
- H2O + trans-2,cis-9-octadecadienoyl-CoA -> CoA + H+ + (9Z,12Z)-octadecadienoate in the cytoplasm. palmitoyl-CoA hydrolase (EC 3.1.2.-, 3.1.2.2), no gene assigned. metabolites observed in metabolomics data (PR #156)

Genes: ETR1, ELO1, ELO2, ELO3, IFA38, PHS1, TSC13, OLE1